Starch and sucrose metabolism in Enterococcus faecalis ATCC 27959
Subsystem of AGORA2 Enterococcus faecalis ATCC 27959, a genome-scale metabolic model of Enterococcus faecalis ATCC 27959, version 2.01. It holds 20 reactions and 19 genes.

reaction | equation | compartment | EC | gene rule | PMID
1,4-beta-D-Glucan glucohydrolase | cellobiose + H2O => 2 D-glucose | cytosol | 3.2.1.21 | UOA_RS07820 or UOA_RS09310 or UOA_RS06635 or WP_002391620.1 or UOA_RS07795 | -
D Glucose 1 phosphate D glucose 1 phosphate 6 phosphotransferase | 2 D-Glucose 1-phosphate + H+ <=> Alpha-D-Glucose 1,6-bisphosphate + D-glucose | cytosol | - | WP_002385349.1 | -
beta-glucosidase (methyl-alpha-D-glucoside) | H2O + alpha-Methyl-D-glucoside <=> D-glucose + methanol | cytosol | 3.2.1.21 | UOA_RS07820 or UOA_RS09310 or UOA_RS06635 or WP_002391620.1 or UOA_RS07795 | -
beta-glucosidase | H2O + beta-Methylglucoside <=> D-glucose + methanol | cytosol | 3.2.1.21 | UOA_RS07820 or UOA_RS09310 or UOA_RS06635 or WP_002391620.1 or UOA_RS07795 | -
Maltose phosphorylase | Maltose + phosphate <=> beta D-Glucose 1-phosphate + D-glucose | cytosol | 2.4.1.8 | (UOA_RS06305 or WP_002364697.1) and unknown gene | -
alpha,alpha-Trehalose:orthophosphate beta-D-glucosyltransferase | phosphate + Trehalose <=> beta D-Glucose 1-phosphate + D-glucose | cytosol | 2.4.1.64 | (WP_002364697.1 or UOA_RS06305) and unknown gene | -
Sucrose:sucrose 1F-beta-D-fructosyltransferase | 2 Sucrose <=> 1F-beta-D-Fructosylsucrose + D-glucose | cytosol | - | UOA_RS12950 or WP_002356538.1 | -
Maltodextrin glucosidase (dextrin) | Dextrin + 5 H2O => 6 D-glucose | cytosol | 3.2.1.20 | WP_002365582.1 | -
beta-fructofuranosidase | H2O + Sucrose 6-phosphate => D-Fructose + D-Glucose 6-phosphate | cytosol | 3.2.1.26 | - | -
trehalose 6-phosphate:phosphate b-D-glucosyltransferase | phosphate + alpha,alpha-Trehalose 6-phosphate <=> D-Glucose 1-phosphate + D-Glucose 6-phosphate | cytosol | 2.4.1.216 | UOA_RS15705 | -
3 phospho D glyceroyl phosphate alpha D glucose 1 phosphate 6 phosphotransferase | 3-Phospho-D-glyceroyl phosphate + D-Glucose 1-phosphate => 3-Phospho-D-glycerate + Alpha-D-Glucose 1,6-bisphosphate | cytosol | - | UOA_RS06760 | -
Isomaltose 6-alpha-D-glucanohydrolase | H2O + Isomaltose, Brachiose => 2 D-glucose | cytosol | 3.2.1.10 | WP_002365582.1 | -
maltose-6-phosphate hydrolase | H2O + Maltose 6-phosphate => D-Glucose 6-phosphate + D-glucose | cytosol | 3.2.1.122 | - | -
Maltodextrin glucosidase (maltoheptaose) | H2O + maltoheptaose => D-glucose + Maltohexaose | cytosol | 3.2.1.1 | WP_002365582.1 | -
Maltodextrin glucosidase (maltohexaose) | H2O + Maltohexaose => D-glucose + maltopentaose | cytosol | 3.2.1.1 | WP_002365582.1 | -
Maltodextrin glucosidase (maltopentaose) | H2O + maltopentaose => D-glucose + Maltotetraose | cytosol | 3.2.1.1 | WP_002365582.1 | -
Maltodextrin glucosidase (maltotetraose) | H2O + Maltotetraose => D-glucose + maltotriose | cytosol | 3.2.1.1 | WP_002365582.1 | -
Maltodextrin Glucosidase (Maltotriose) | H2O + maltotriose => D-glucose + Maltose | cytosol | 3.2.1.20 | WP_002365582.1 | -
Alpha-Glucosidase | H2O + Maltose => 2 D-glucose | cytosol | 3.2.1.20 | WP_002365582.1 or (UOA_RS08400 or WP_002399002.1) | -
maltose O-acetyltransferase | Acetyl-CoA + Maltose <=> Acetyl-maltose + CoA | cytosol | 2.3.1.79 | UOA_RS14450 or WP_002363448.1 or UOA_RS06985 or UOA_RS17460 | -